L_paracasei (behzadk/ParaGEM): Sterol Biosynthesis
Organism: an organism or community that the file does not name
6 reactions and 3 genes.
The model file names no subsystems; reactions are grouped by the subsystem or pathway that their identifiers have in BiGG, VMH, KEGG or MetaCyc, so a group may be only a fragment of its pathway.

- ATP + R Mevalonate => ADP + H+ + R 5 Phosphomevalonate in the cytosol. Mevalonate kinase  atp (EC 2.7.1.36), encoded by ATCCSD5275_01247.
- ATP + R 5 Phosphomevalonate => ADP + R 5 Diphosphomevalonate in the cytosol. Phosphomevalonate kinase (EC 2.7.4.2), encoded by ATCCSD5275_01135.
- ATP + R 5 Diphosphomevalonate => ADP + CO2 + Isopentenyl diphosphate + Phosphate in the cytosol. Diphosphomevalonate decarboxylase (EC 4.1.1.33), encoded by ATCCSD5275_01246.
- CTP + R Mevalonate => CDP + H+ + R 5 Phosphomevalonate in the cytosol. Mevalonate kinase  ctp (EC 2.7.1.36), encoded by ATCCSD5275_01247.
- GTP + R Mevalonate => GDP + H+ + R 5 Phosphomevalonate in the cytosol. Mevalonate kinase  gtp (EC 2.7.1.36), encoded by ATCCSD5275_01247.
- UTP + R Mevalonate => H+ + UDP + R 5 Phosphomevalonate in the cytosol. Mevalonate kinase  utp (EC 2.7.1.36), encoded by ATCCSD5275_01247.